Selenoamino acid metabolism in Mus musculus
Subsystem of Published model iMM1415, a genome-scale metabolic model of Mus musculus. It holds 12 reactions and 17 genes.
The model file names no subsystems; reactions are grouped by the subsystem or pathway that their identifiers have in BiGG, VMH, KEGG or MetaCyc, so a group may be only a fragment of its pathway.

- H2O + Se-Adenosylselenohomocysteine => Adenosine + Selenohomocysteine in the cytosol. Se-Adenosylselenohomocysteine hydrolase (EC 3.3.1.1), encoded by Ahcyl2 or Ahcy or Ahcyl1 or Ahcyl1.
- Selenohomocysteine + L-Serine => H2O + Selenocystathionine in the cytosol. Selanocystathionine beta-synthase (EC 4.2.1.22), encoded by Cbs.
- H2O + Selenocystathionine => 2-Oxobutanoate + Ammonium + Selenocysteine in the cytosol. Selanocystathionine g-lyase (EC 4.4.1.1), encoded by Cth or Cth.
- Dithiothreitol + Selenocysteine => L-Alanine + Oxidized dithiothreitol + H+ + Selenide in the cytosol. Selenocysteine lyase, encoded by Scly.
- ATP C10H12N5O13P3 + H2O + Selenide => AMP C10H12N5O7P + Phosphate + Selenophosphate in the cytosol. Selenophosphate synthase (EC 2.7.9.3), encoded by Sephs1 or Sephs2.
- Pyridoxine 5'-phosphate + Selenocysteine => L-Alanine + H+ + Pyridoxal 5'-phosphate + Selenide in the cytosol. Selenocysteine lyase, encoded by Scly.
- Se-Adenosylselenohomocysteine [cytosol] <=> Se-Adenosylselenohomocysteine [nucleus]. Se-adenosyl-seleno-L-homocysteine nuclear transport, no gene assigned.
- ATP C10H12N5O13P3 + H+ + Selenate => Adenylylselenate + Diphosphate in the cytosol. Selenate adenylyltransferase (EC 2.7.7.4), encoded by Papss1 or Papss2.
- Adenylylselenate + ATP C10H12N5O13P3 => 3'-Phosphoadenylylselenate + ADP C10H12N5O10P2 + H+ in the cytosol. Adenylyl-selenate kinase (EC 2.7.1.25), encoded by Papss1 or Papss2.
- ATP C10H12N5O13P3 + H2O + Selenomethionine => Phosphate + Diphosphate + Se-Adenosylselenomethionine in the cytosol. Selenomethionine adenosyltransferase (EC 2.5.1.6), encoded by Mat1a or (Mat2b and Mat2a) or (Mat2b and Mat2a).
- Se-Adenosylselenomethionine [cytosol] <=> Se-Adenosylselenomethionine [nucleus]. Se-adenosyl-seleno-L-methionine nuclear transport, no gene assigned.
- DNA + Se-Adenosylselenomethionine => DNA 5-methylcytosine + H+ + Se-Adenosylselenohomocysteine in the nucleus. DNA (cytosine-5-)-methyltransferase, nucleus, encoded by Trdmt1 or Dnmt3a or Trdmt1 or Trdmt1 or Dnmt3a or Dnmt3b or Trdmt1 or Dnmt3b or Dnmt3b or Dnmt3a or Dnmt1 or Trdmt1 or Dnmt3b or Dnmt3a or Trdmt1.

Genes: Papss1, Papss2, Trdmt1, Dnmt3a, Dnmt3b, Dnmt1, Ahcyl2, Ahcy, Ahcyl1, Scly, Cth, Cbs, Mat1a, Mat2b, Mat2a, Sephs1, Sephs2